dipicolinate biosynthesis in an organism or community that the file does not name
Subsystem of akk_GCF_023516715.1 (Zhangjyfree/fast-mic-manuscript), a genome-scale metabolic model of an organism or community that the file does not name. It holds 3 reactions and 3 genes.

- ATP + L-Aspartate ⇌ ADP + 4-Phospho-L-aspartate in the cytosol. ATP:L-aspartate 4-phosphotransferase (EC 2.7.2.4), encoded by NZ_JAMGSI010000001_1_863. KEGG R00480; MetaNetX MNXR96085.
- Phosphate + NADP + L-Aspartate4-semialdehyde ⇌ H+ + NADPH + 4-Phospho-L-aspartate in the cytosol. L-Aspartate-4-semialdehyde:NADP+ oxidoreductase (phosphorylating) (EC 1.2.1.11), encoded by NZ_JAMGSI010000002_1_32. KEGG R02291; MetaNetX MNXR96039.
- Pyruvate + L-Aspartate4-semialdehyde → H2O + H+ + (2S,4S)-4-Hydroxy-2,3,4,5-tetrahydrodipicolinate in the cytosol. L-Aspartate-4-semialdehyde hydro-lyase (adding pyruvate and cyclizing) (EC 4.3.3.7), encoded by NZ_JAMGSI010000003_1_55.